Cysteine Metabolism in an organism or community that the file does not name
Subsystem of M_xanthus_model_V4 (BondonMickael/M_xanthus-E_coli-Predation), a genome-scale metabolic model of an organism or community that the file does not name. It holds 3 reactions and 5 genes.
The model file names no subsystems; reactions are grouped by the subsystem or pathway that their identifiers have in BiGG, VMH, KEGG or MetaCyc, so a group may be only a fragment of its pathway.

reaction | equation | compartment | EC | gene rule | PMID
Sulfate adenyltransferase | ATP + GTP + H2O + Sulfate => APS + GDP + Phosphate + PPi | cytosol | - | MXAN_2336 and MXAN_2337 | -
O3-acetyl-L-serine:thiosulfate 2-amino-2-carboxyethyltransferase (reducing, L-cysteine-forming) [c] | O-Acetyl-L-serine + trdrd + H2S2O3 => Acetate + L-Cysteine + H+ + Sulfite + trdox | cytosol | 2.5.1.47, 2.5.1.49 | MXAN_1571 and MXAN_0992 | -
Adenosine 3',5'-bisphosphate 3'-phosphohydrolase [c] | H2O + Adenosine 3-5-bisphosphate => AMP + Phosphate | cytosol | 3.1.3.7 | MXAN_2369 | -

Genes: MXAN_2336, MXAN_2337, MXAN_1571, MXAN_0992, MXAN_2369